Cardiolipin Biosynthesis CL(i-12:0/a-13:0/i-18:0/25:0) (SMP0408415)

Organism: Mus musculus
Category: Metabolite Pathway / Metabolic

Description
Cardiolipin (CL) is an important component of the inner mitochondrial membrane where it constitutes about 20% of the total lipid composition. It is essential for the optimal function of numerous enzymes that are involved in mitochondrial energy metabolism (Wikipedia). Cardiolipin biosynthesis occurs mainly in the mitochondria, but there also exists an alternative synthesis route for CDP-diacylglycerol that takes place in the endoplasmic reticulum. This second route may supplement this pathway. All membrane-localized enzymes are coloured dark green in the image. First, dihydroxyacetone phosphate (or glycerone phosphate) from glycolysis is used by the cytosolic enzyme glycerol-3-phosphate dehydrogenase [NAD(+)] to synthesize sn-glycerol 3-phosphate. Second, the mitochondrial outer membrane enzyme glycerol-3-phosphate acyltransferase esterifies an acyl-group to the sn-1 position of sn-glycerol 3-phosphate to form 1-acyl-sn-glycerol 3-phosphate (lysophosphatidic acid or LPA). Third, the enzyme 1-acyl-sn-glycerol-3-phosphate acyltransferase converts LPA into phosphatidic acid (PA or 1,2-diacyl-sn-glycerol 3-phosphate) by esterifying an acyl-group to the sn-2 position of the glycerol backbone. PA is then transferred to the inner mitochondrial membrane to continue cardiolipin synthesis. Fourth, magnesium-dependent phosphatidate cytidylyltransferase catalyzes the conversion of PA into CDP-diacylglycerol. Fifth, CDP-diacylglycerol--glycerol-3-phosphate 3-phosphatidyltransferase synthesizes phosphatidylglycerophosphate (PGP). Sixth, phosphatidylglycerophosphatase and protein-tyrosine phosphatase dephosphorylates PGP to form phosphatidylglycerol (PG). Last, cardiolipin synthase catalyzes the synthesis of cardiolipin by transferring a phosphatidyl group from a second CDP-diacylglycerol to PG. It requires a divalent metal cation cofactor.

Proteins
Glycerol-3-phosphate dehydrogenase [NAD(+)], cytoplasmic (Gpd1, P13707); Glycerol-3-phosphate dehydrogenase [NAD(+)], cytoplasmic (Gpd1, Q5DTS5); 1-Acyl-sn-glycerol-3-phosphate acyltransferase epsilon (Agpat5, Q9D1E8); 1-acyl-sn-glycerol-3-phosphate acyltransferase epsilon (Agpat5, Q8CGN6); Phosphatidate cytidylyltransferase 2 (Cds2, Q99L43); Phosphatidate cytidylyltransferase 2 (Cds2, Q6NSU1); CDP-diacylglycerol--glycerol-3-phosphate 3-phosphatidyltransferase, mitochondrial (Pgs1, Q8BHF7); CDP-diacylglycerol--glycerol-3-phosphate 3-phosphatidyltransferase, mitochondrial (Pgs1, Q8R4R7); Phosphatidylglycerophosphatase and protein-tyrosine phosphatase 1 (Ptpmt1, Q66GT5); Phosphatidylglycerophosphatase and protein-tyrosine phosphatase 1 (Ptpmt1, Q9D622); Glycerol-3-phosphate acyltransferase; Cardiolipin synthase

Genes in the diagram
Gpam, Crls1

Metabolites
Anteisotridecanoyl-CoA; CDP-DG(i-12:0/a-13:0); Coenzyme A; Cytidine monophosphate; Cytidine triphosphate; Dihydroxyacetone phosphate; Glycerol 3-phosphate; Hydrogen Ion; Isododecanoyl-CoA; LysoPA(i-12:0/0:0); NAD; NADH; PA(i-12:0/a-13:0); PG(16:0/16:0); PGP(i-12:0/a-13:0); Phosphate; Pyrophosphate; Water

Reactions among these elements
1. Dihydroxyacetone phosphate + NADH => Glycerol 3-phosphate + NAD; catalyst: Glycerol-3-phosphate dehydrogenase [NAD(+)], cytoplasmic (Gpd1)
2. Isododecanoyl-CoA + Glycerol 3-phosphate => Coenzyme A + LysoPA(i-12:0/0:0); catalyst: Glycerol-3-phosphate acyltransferase
3. LysoPA(i-12:0/0:0) + Anteisotridecanoyl-CoA => PA(i-12:0/a-13:0) + Coenzyme A; catalyst: 1-Acyl-sn-glycerol-3-phosphate acyltransferase epsilon
4. Cytidine triphosphate + PA(i-12:0/a-13:0) => Pyrophosphate + CDP-DG(i-12:0/a-13:0); catalyst: Phosphatidate cytidylyltransferase 2
5. CDP-DG(i-12:0/a-13:0) + Glycerol 3-phosphate => PGP(i-12:0/a-13:0) + Cytidine monophosphate; catalyst: CDP-diacylglycerol--glycerol-3-phosphate 3-phosphatidyltransferase, mitochondrial

References
PMID 3027100, PMID 3755721, PMID 3015943, PMID 1721057, PMID 16682971, PMID 16141072